Metabolic pathways - Daphnia magna (water flea) (part 6 of 10)
KEGG pathway dmk01100
Organism: Daphnia magna (water flea) (Eukaryotes > Animals > other Arthropods > Crustaceans)
Genes are placed on KEGG's reference pathway by orthology. The organism may not use every step.

[Further reactions]
- Pantetheine 4'-phosphate <=> Dephospho-CoA. Dephospho-CoA + H2O <=> Pantetheine 4'-phosphate + AMP (R03036, EC 3.6.1.9). Catalysed by ectonucleotide pyrophosphatase/phosphodiesterase family member 1/3: 116917234, 116918600, 116918601.
- Acetyl-CoA <=> Malonyl-CoA. Malonyl-CoA <=> Acetyl-CoA + CO2 (R00233, EC 4.1.1.9). Catalysed by malonyl-CoA decarboxylase: 116919848.
- Malonyl-CoA <=> Very-long-chain 3-oxoacyl-CoA. Very-long-chain acyl-CoA + Malonyl-CoA <=> Very-long-chain 3-oxoacyl-CoA + CO2 + CoA (R10825, EC 2.3.1.199). Catalysed by elongation of very long chain fatty acids protein 6: Baldspot; elongation of very long chain fatty acids protein 4: 116916395, 116917304, 116926066; elongation of very long chain fatty acids protein 7: 116916398, 116916400, 116916872, 116917582, 116920302.
- Acetoacetyl-CoA <=> Acetoacetate. Succinyl-CoA + Acetoacetate <=> Succinate + Acetoacetyl-CoA (R00410, EC 2.8.3.5). Catalysed by 3-oxoacid CoA-transferase: SCOT (116924356).
- Cholesterol <=> 7-Dehydrocholesterol. Cholesterol + Oxygen + NADH + H+ <=> 7-Dehydrocholesterol + NAD+ + 2 H2O (R11007, EC 1.14.19.21). Catalysed by cholesterol 7-desaturase: 116926277, 116932277.
- Cholesterol <=> 7-Dehydrocholesterol. Cholesterol + Oxygen + NADPH + H+ <=> 7-Dehydrocholesterol + NADP+ + 2 H2O (R11008, EC 1.14.19.21). Catalysed by cholesterol 7-desaturase: 116926277, 116932277.
- Episterol <=> 5,7,24(28)-Ergostatrienol. Episterol + 2 Ferrocytochrome b5 + Oxygen + 2 H+ <=> 5,7,24(28)-Ergostatrienol + 2 Ferricytochrome b5 + 2 H2O (R07505). Catalysed by Delta7-sterol 5-desaturase: 116920244, 116931897.
- 24-Methylenecholesterol <=> 24-epi-Campesterol. 24-Methylenecholesterol + NADPH + H+ <=> 24-epi-Campesterol + NADP+ (R11096, EC 1.3.1.-). Catalysed by Delta24-sterol reductase: 116922850, 116931952.
- Carnosine <=> beta-Alanyl-N(pi)-methyl-L-histidine. S-Adenosyl-L-methionine + Carnosine <=> S-Adenosyl-L-homocysteine + beta-Alanyl-N(pi)-methyl-L-histidine (R02144, EC 2.1.1.22). Catalysed by carnosine N-methyltransferase: 116930336.
- beta-Alanine <=> Carnosine. Carnosine + H2O <=> beta-Alanine + L-Histidine (R01166, EC 3.4.13.18). Catalysed by cytosolic nonspecific dipeptidase: 116923712, 123466513.
- 3-Oxopropanoate <=> beta-Alanine. beta-Alanine + 2-Oxoglutarate <=> 3-Oxopropanoate + L-Glutamate (R00908, EC 2.6.1.19). Catalysed by 4-aminobutyrate aminotransferase / (S)-3-amino-2-methylpropionate transaminase: 116920255, 116927435, 116933739.
- Methylmalonate <=> (R)-Methylmalonyl-CoA. Methylmalonate + CoA + ATP <=> (R)-Methylmalonyl-CoA + AMP + Diphosphate (R03383, EC 6.2.1.-). Catalysed by malonyl-CoA/methylmalonyl-CoA synthetase: 116917241, 116917243.
- Propanoyl-CoA <=> 2-Methylacetoacetyl-CoA. Propanoyl-CoA + Acetyl-CoA <=> CoA + 2-Methylacetoacetyl-CoA (R00927, EC 2.3.1.16). Catalysed by acetyl-CoA acyltransferase 2: 116923473, 123472519; acetyl-CoA acyltransferase: Mtpbeta.
- Propanoyl-CoA <=> Enzyme N6-(S-propyldihydrolipoyl)lysine. Propanoyl-CoA + Enzyme N6-(dihydrolipoyl)lysine <=> CoA + Enzyme N6-(S-propyldihydrolipoyl)lysine (R10998, EC 2.3.1.168). Catalysed by 2-oxoisovalerate dehydrogenase E2 component (dihydrolipoyl transacylase): Dbct.
- L-Glutamate <=> L-Glutamine. L-Glutamine + H2O <=> L-Glutamate + Ammonia (R00256, EC 3.5.1.2, 6.3.5.5). Catalysed by glutaminase: GLS (116922051); carbamoyl-phosphate synthase / aspartate carbamoyltransferase / dihydroorotase: rudimentary.
- 2-Oxoglutaramate <=> 2-Oxoglutarate. 2-Oxoglutaramate + H2O <=> 2-Oxoglutarate + Ammonia (R00269, EC 3.5.1.3). Catalysed by omega-amidase: 116931843.
- 2-Oxoglutarate <=> L-Glutamate. 2 L-Glutamate + NAD+ <=> L-Glutamine + 2-Oxoglutarate + NADH + H+ (R00093, EC 1.4.1.14). Catalysed by glutamate synthase (NADH): 116920522.
- L-Glutamate <=> (S)-1-Pyrroline-5-carboxylate. (S)-1-Pyrroline-5-carboxylate + NAD+ + 2 H2O <=> L-Glutamate + NADH + H+ (R00707, EC 1.2.1.88). Catalysed by 1-pyrroline-5-carboxylate dehydrogenase: P5CDh1.
- 2-Oxoglutarate <=> L-Glutamate. L-Glutamate + NAD+ + H2O <=> 2-Oxoglutarate + Ammonia + NADH + H+ (R00243, EC 1.4.1.3). Catalysed by glutamate dehydrogenase (NAD(P)+): Gdh.
- Glycine + 2-Oxoglutarate <=> Glyoxylate + L-Glutamate. Glycine + H2O + Oxygen <=> Glyoxylate + Ammonia + Hydrogen peroxide (R00366, EC 1.4.3.3). Catalysed by D-amino-acid oxidase: Daao2 (116929004).
- Glyoxylate <=> Glycolate. Glycolate + NADP+ <=> Glyoxylate + NADPH + H+ (R00465, EC 1.1.1.79). Catalysed by glyoxylate/hydroxypyruvate reductase: 116920035.
- Glyoxylate <=> (4R)-4-Hydroxy-2-oxoglutarate. (4R)-4-Hydroxy-2-oxoglutarate <=> Pyruvate + Glyoxylate (R00471, EC 4.1.3.16). Catalysed by 4-hydroxy-2-oxoglutarate aldolase: 116921690.
- (4R)-4-Hydroxy-2-oxoglutarate <=> L-erythro-4-Hydroxyglutamate. L-erythro-4-Hydroxyglutamate + 2-Oxoglutarate <=> (4R)-4-Hydroxy-2-oxoglutarate + L-Glutamate (R05052, EC 2.6.1.1). Catalysed by aspartate aminotransferase, cytoplasmic: Got1; aspartate aminotransferase, mitochondrial: Got2.
- L-erythro-4-Hydroxyglutamate <=> L-1-Pyrroline-3-hydroxy-5-carboxylate. L-1-Pyrroline-3-hydroxy-5-carboxylate + NAD+ + 2 H2O <=> L-erythro-4-Hydroxyglutamate + NADH + H+ (R04444, EC 1.2.1.88). Catalysed by 1-pyrroline-5-carboxylate dehydrogenase: P5CDh1.
- L-erythro-4-Hydroxyglutamate <=> L-1-Pyrroline-3-hydroxy-5-carboxylate. L-1-Pyrroline-3-hydroxy-5-carboxylate + NADP+ + 2 H2O <=> L-erythro-4-Hydroxyglutamate + NADPH + H+ (R04445, EC 1.2.1.88). Catalysed by 1-pyrroline-5-carboxylate dehydrogenase: P5CDh1.
- L-erythro-4-Hydroxyglutamate <=> L-4-Hydroxyglutamate semialdehyde. L-erythro-4-Hydroxyglutamate + NADH + H+ <=> L-4-Hydroxyglutamate semialdehyde + NAD+ + H2O (R05051, EC 1.2.1.88). Catalysed by 1-pyrroline-5-carboxylate dehydrogenase: P5CDh1.
- L-Serine + Glyoxylate <=> Glycine + Hydroxypyruvate. L-Serine + Pyruvate <=> Hydroxypyruvate + L-Alanine (R00585, EC 2.6.1.51). Catalysed by alanine-glyoxylate transaminase / serine-glyoxylate transaminase / serine-pyruvate transaminase: Agxt.
- Pyridoxine <=> Pyridoxine phosphate. ATP + Pyridoxine <=> ADP + Pyridoxine phosphate (R01909, EC 2.7.1.35). Catalysed by pyridoxine kinase: 116924740.
- Pyridoxine <=> Pyridoxine phosphate. Pyridoxine + Orthophosphate <=> Pyridoxine phosphate + H2O (R01911, EC 3.1.3.74). Catalysed by pyridoxal phosphate phosphatase PHOSPHO2: 116931343.
- Hydroxypyruvate <=> 2-Hydroxy-3-oxopropanoate (R01394, EC 5.3.1.22). Catalysed by hydroxypyruvate isomerase: Gip (116919713).
- Glycine <=> L-2-Amino-3-oxobutanoic acid. Acetyl-CoA + Glycine <=> CoA + L-2-Amino-3-oxobutanoic acid (R00371, EC 2.3.1.29). Catalysed by glycine C-acetyltransferase: Gcat (116924894).
- Glycine <=> L-Threonine. L-Threonine <=> Glycine + Acetaldehyde (R00751, EC 4.1.2.48). Catalysed by threonine aldolase: 116927375.
- L-Threonine <=> L-2-Amino-3-oxobutanoic acid. L-Threonine + NAD+ <=> L-2-Amino-3-oxobutanoic acid + NADH + H+ (R01465, EC 1.1.1.103). Catalysed by threonine 3-dehydrogenase: Tdh (116922491).
- D-Aspartate <=> Oxaloacetate. D-Aspartate + H2O + Oxygen <=> Oxaloacetate + Ammonia + Hydrogen peroxide (R00359, EC 1.4.3.1). Catalysed by D-aspartate oxidase: Daao1 (116919886).
- Acetaldehyde <=> Acetate. Acetaldehyde + NAD+ + H2O <=> Acetate + NADH + H+ (R00710, EC 1.2.1.3). Catalysed by aldehyde dehydrogenase (NAD+): 116921253, Aldh, 116931188, 116932326, 116932752; aldehyde dehydrogenase family 9 member A1: 116918997; aldehyde dehydrogenase family 7 member A1: Aldh7A1.
- Acetaldehyde <=> Acetate. Acetaldehyde + NADP+ + H2O <=> Acetate + NADPH + H+ (R00711, EC 1.2.1.5). Catalysed by aldehyde dehydrogenase (NAD(P)+): Aldh-III.
- Pyruvate <=> (R)-Lactate. (R)-Lactate + 2 Ferricytochrome c <=> Pyruvate + 2 Ferrocytochrome c + 2 H+ (R00197, EC 1.1.2.4). Catalysed by D-lactate dehydrogenase (cytochrome): 116926110.
- Acetyl phosphate <=> Acetate. Acetyl phosphate + H2O <=> Acetate + Orthophosphate (R00317, EC 3.6.1.7). Catalysed by acylphosphatase: 116930416, 123477591.
- Pyruvate <=> Acetyl-CoA. Pyruvate + CoA + NAD+ <=> Acetyl-CoA + CO2 + NADH + H+ (R00209, EC 1.2.1.104). Catalysed by pyruvate dehydrogenase E1 component subunit alpha: 116921652; pyruvate dehydrogenase E1 component subunit beta: Pdhb (116922091); dihydrolipoyl dehydrogenase: 116925843; pyruvate dehydrogenase E2 component (dihydrolipoyllysine-residue acetyltransferase): muc (116916296).
- Pyruvate <=> (S)-Lactate. (S)-Lactate + NAD+ <=> Pyruvate + NADH + H+ (R00703, EC 1.1.1.27). Catalysed by L-lactate dehydrogenase: 116924951, 116925001, 116925002.
- Pyruvate <=> L-Cysteine. L-Cysteine + H2O <=> Hydrogen sulfide + Pyruvate + Ammonia (R00782, EC 4.4.1.1, 4.4.1.13). Catalysed by kynurenine---oxoglutarate transaminase / cysteine-S-conjugate beta-lyase / glutamine---phenylpyruvate transaminase: Kyat; cystathionine gamma-lyase: 116917273, 116917283.
- L-Cystine <=> Thiocysteine. L-Cystine + H2O <=> Pyruvate + Ammonia + Thiocysteine (R02408, EC 4.4.1.1, 4.4.1.13). Catalysed by kynurenine---oxoglutarate transaminase / cysteine-S-conjugate beta-lyase / glutamine---phenylpyruvate transaminase: Kyat; cystathionine gamma-lyase: 116917273, 116917283.
- L-Cysteate <=> 3-Sulfopyruvate. L-Cysteate + 2-Oxoglutarate <=> 3-Sulfopyruvate + L-Glutamate (R02433, EC 2.6.1.1). Catalysed by aspartate aminotransferase, cytoplasmic: Got1; aspartate aminotransferase, mitochondrial: Got2.
- Mercaptopyruvate <=> L-Cysteine. L-Cysteine + 2-Oxoglutarate <=> Mercaptopyruvate + L-Glutamate (R00895, EC 2.6.1.3). Catalysed by cysteine transaminase: Cisd2 (116923581).
- 3-Sulfinylpyruvate <=> 3-Sulfino-L-alanine. 3-Sulfino-L-alanine + 2-Oxoglutarate <=> 3-Sulfinylpyruvate + L-Glutamate (R02619, EC 2.6.1.1). Catalysed by aspartate aminotransferase, cytoplasmic: Got1; aspartate aminotransferase, mitochondrial: Got2.
- 3-Sulfino-L-alanine <=> L-Cysteine. L-Cysteine + Oxygen <=> 3-Sulfino-L-alanine (R00893, EC 1.13.11.20). Catalysed by cysteine dioxygenase: 116921698.
- L-Cysteine + [Enzyme]-cysteine <=> [Enzyme]-S-sulfanylcysteine. [Enzyme]-cysteine + L-Cysteine <=> [Enzyme]-S-sulfanylcysteine + L-Alanine (R07460, EC 2.8.1.7). Catalysed by cysteine desulfurase: 116927839.
- 3-Sulfino-L-alanine <=> Hypotaurine. 3-Sulfino-L-alanine <=> Hypotaurine + CO2 (R02466, EC 4.1.1.15, 4.1.1.29). Catalysed by glutamate decarboxylase: Gad1; sulfinoalanine decarboxylase / aspartate 1-decarboxylase: 116921474, black.
- Taurine <=> L-Cysteate. L-Cysteate <=> Taurine + CO2 (R01682, EC 4.1.1.15, 4.1.1.29). Catalysed by glutamate decarboxylase: Gad1; sulfinoalanine decarboxylase / aspartate 1-decarboxylase: 116921474, black.
- Mercaptopyruvate <=> L-Cysteine. L-Cysteine + 2-Oxoglutarate <=> Mercaptopyruvate + Glutamate (R00896, EC 2.6.1.1). Catalysed by aspartate aminotransferase, cytoplasmic: Got1; aspartate aminotransferase, mitochondrial: Got2.
- Phosphoenolpyruvate <=> Pyruvate. Nucleoside triphosphate + Pyruvate <=> NDP + Phosphoenolpyruvate (R02320, EC 2.7.1.40). Catalysed by pyruvate kinase: 116917251.
- 2-Oxoglutarate <=> Succinyl-CoA. 2-Oxoglutarate + CoA + NAD+ <=> Succinyl-CoA + CO2 + NADH + H+ (R08549, EC 1.2.1.105). Catalysed by 2-oxoglutarate dehydrogenase E1 component: Nc73EF; dihydrolipoyl dehydrogenase: 116925843; 2-oxoglutarate dehydrogenase E2 component (dihydrolipoamide succinyltransferase): 116915995.
- D-Glutamate <=> D-Glutamine. D-Glutamine + H2O <=> D-Glutamate + Ammonia (R01579, EC 3.5.1.2). Catalysed by glutaminase: GLS.
- Desmosterol <=> Cholesterol. Cholesterol + NADP+ <=> Desmosterol + H+ + NADPH (R01457, EC 1.3.1.72). Catalysed by Delta24-sterol reductase: 116922850, 116931952.
- 7-Dehydrodesmosterol <=> 7-Dehydrocholesterol. 7-Dehydrodesmosterol + NADPH + H+ <=> 7-Dehydrocholesterol + NADP+ (R07507, EC 1.3.1.72). Catalysed by Delta24-sterol reductase: 116922850, 116931952.
- Lathosterol <=> 5alpha-Cholesta-7,24-dien-3beta-ol. Lathosterol + NADP+ <=> 5alpha-Cholesta-7,24-dien-3beta-ol + NADPH + H+ (R05703, EC 1.3.1.72). Catalysed by Delta24-sterol reductase: 116922850, 116931952.
- 2-Methylpropanoyl-CoA <=> 2-Methylprop-2-enoyl-CoA. 2-Methylpropanoyl-CoA + Acceptor <=> 2-Methylprop-2-enoyl-CoA + Reduced acceptor (R02661, EC 1.3.8.1, 1.3.8.5, 1.3.8.7, 1.3.99.-). Catalysed by butyryl-CoA dehydrogenase: Arc42; acyl-CoA dehydrogenase: Mcad, 116927374; short-chain 2-methylacyl-CoA dehydrogenase: 116927994; isobutyryl-CoA dehydrogenase: 116926126.
- 2-Methylprop-2-enoyl-CoA <=> (S)-3-Hydroxyisobutyryl-CoA. 2-Methylprop-2-enoyl-CoA + H2O <=> (S)-3-Hydroxyisobutyryl-CoA (R04224, EC 4.2.1.17). Catalysed by enoyl-CoA hydratase: Echs1; enoyl-CoA hydratase / long-chain 3-hydroxyacyl-CoA dehydrogenase: 116935944, 123477457.
- (S)-3-Hydroxyisobutyryl-CoA <=> (S)-3-Hydroxyisobutyrate. (S)-3-Hydroxyisobutyryl-CoA + H2O <=> CoA + (S)-3-Hydroxyisobutyrate (R05064, EC 3.1.2.4). Catalysed by 3-hydroxyisobutyryl-CoA hydrolase: Hibch.
- (S)-3-Hydroxyisobutyrate <=> (S)-Methylmalonate semialdehyde. (S)-3-Hydroxyisobutyrate + NAD+ <=> (S)-Methylmalonate semialdehyde + NADH + H+ (R05066, EC 1.1.1.31). Catalysed by 3-hydroxyisobutyrate dehydrogenase: 116935239.
- (S)-Methylmalonate semialdehyde <=> Propanoyl-CoA. (S)-Methylmalonate semialdehyde + CoA + NAD+ <=> Propanoyl-CoA + CO2 + NADH + H+ (R00935, EC 1.2.1.27). Catalysed by malonate-semialdehyde dehydrogenase (acetylating) / methylmalonate-semialdehyde dehydrogenase: 116915391.
- (S)-Methylmalonate semialdehyde <=> Methylmalonate. (S)-Methylmalonate semialdehyde + NAD+ + H2O <=> Methylmalonate + NADH + H+ (R03869, EC 1.2.1.3). Catalysed by aldehyde dehydrogenase (NAD+): 116921253, Aldh, 116931188, 116932326, 116932752; aldehyde dehydrogenase family 9 member A1: 116918997; aldehyde dehydrogenase family 7 member A1: Aldh7A1.
- (S)-Methylmalonate semialdehyde <=> L-3-Aminoisobutanoate. L-3-Aminoisobutanoate + 2-Oxoglutarate <=> (S)-Methylmalonate semialdehyde + L-Glutamate (R04188, EC 2.6.1.22). Catalysed by 4-aminobutyrate aminotransferase / (S)-3-amino-2-methylpropionate transaminase: 116920255, 116927435, 116933739.
- 2-Methylpropanoyl-CoA <=> [Dihydrolipoyllysine-residue (2-methylpropanoyl)transferase] S-(2-methylpropanoyl)dihydrolipoyllysine. 2-Methylpropanoyl-CoA + Enzyme N6-(dihydrolipoyl)lysine <=> CoA + [Dihydrolipoyllysine-residue (2-methylpropanoyl)transferase] S-(2-methylpropanoyl)dihydrolipoyllysine (R02662, EC 2.3.1.168). Catalysed by 2-oxoisovalerate dehydrogenase E2 component (dihydrolipoyl transacylase): Dbct.
- (9Z,12Z,15Z)-Octadecatrienoic acid <=> Phosphatidylcholine. Phosphatidylcholine + H2O <=> 1-Acyl-sn-glycero-3-phosphocholine + (9Z,12Z,15Z)-Octadecatrienoic acid (R07859, EC 3.1.1.4). Catalysed by secretory phospholipase A2: 116919118, 116923023, 116927855, 116928046, 116932289, 116932318, 123466303; calcium-independent phospholipase A2: iPLA2-VIA (116925314).
- Phosphatidylcholine <=> Phosphatidate. Phosphatidylcholine + H2O <=> Phosphatidate + Choline (R01310, EC 3.1.4.4). Catalysed by phospholipase D1/2: Pld (116925040); phospholipase D3/4: 116928557.
- Phosphatidylcholine <=> Phosphatidylserine. Phosphatidylcholine + L-Serine <=> Phosphatidylserine + Choline (R07377). Catalysed by phosphatidylserine synthase 1: l(3)77CDf (116919248).
- Phenylpyruvate <=> 2-Hydroxyphenylacetate. Phenylpyruvate + Oxygen <=> 2-Hydroxyphenylacetate + CO2 (R01372, EC 1.13.11.27). Catalysed by 4-hydroxyphenylpyruvate dioxygenase: 116927996.
- Phenylpyruvate <=> 2-Hydroxy-3-phenylpropenoate (R01378, EC 5.3.2.1). Catalysed by phenylpyruvate tautomerase: 116931660.
- Phenylacetic acid <=> Phenylacetaldehyde. Phenylacetaldehyde + NAD+ + H2O <=> Phenylacetic acid + NADH + H+ (R02536, EC 1.2.1.5). Catalysed by aldehyde dehydrogenase (NAD(P)+): Aldh-III.
- Phenylacetic acid <=> Phenylacetaldehyde. Phenylacetaldehyde + NADP+ + H2O <=> Phenylacetic acid + NADPH + H+ (R02537, EC 1.2.1.5). Catalysed by aldehyde dehydrogenase (NAD(P)+): Aldh-III.
- 3-Fumarylpyruvate <=> Fumarate + Pyruvate. 3-Fumarylpyruvate + H2O <=> Fumarate + Pyruvate (R01085, EC 3.7.1.5). Catalysed by acylpyruvate hydrolase: 116919266.
- L-Phenylalanine <=> Phenethylamine. L-Phenylalanine <=> Phenethylamine + CO2 (R00699, EC 4.1.1.28). Catalysed by aromatic-L-amino-acid/L-tryptophan decarboxylase: 116919686, 116934216.
- L-Phenylalanine <=> L-Tyrosine. Tetrahydrobiopterin + L-Phenylalanine + Oxygen <=> Dihydrobiopterin + L-Tyrosine + H2O (R01795, EC 1.14.16.1). Catalysed by phenylalanine-4-hydroxylase: 116925104, 116925105.
- 3-(4-Hydroxyphenyl)pyruvate <=> 2-Hydroxy-3-(4-hydroxyphenyl)propenoate (R03342, EC 5.3.2.1). Catalysed by phenylpyruvate tautomerase: 116931660.
- 4-Hydroxyphenylacetaldehyde <=> 4-Hydroxyphenylacetate. 4-Hydroxyphenylacetaldehyde + NAD+ + H2O <=> 4-Hydroxyphenylacetate + NADH + H+ (R02695, EC 1.2.1.5). Catalysed by aldehyde dehydrogenase (NAD(P)+): Aldh-III.
- 4-Hydroxyphenylacetaldehyde <=> 4-Hydroxyphenylacetate. 4-Hydroxyphenylacetaldehyde + NADP+ + H2O <=> 4-Hydroxyphenylacetate + NADPH + H+ (R02697, EC 1.2.1.5). Catalysed by aldehyde dehydrogenase (NAD(P)+): Aldh-III.
- Caffeate <=> Caffeoyl-CoA. ATP + Caffeate + CoA <=> AMP + Diphosphate + Caffeoyl-CoA (R01943, EC 6.2.1.12). Catalysed by 4-coumarate--CoA ligase: 116929152, 116929155, 116929698, 116929701, 116929702, 116929703, 116930147, 123466554.
- Ferulate <=> Feruloyl-CoA. ATP + Ferulate + CoA <=> AMP + Diphosphate + Feruloyl-CoA (R02194, EC 6.2.1.12). Catalysed by 4-coumarate--CoA ligase: 116929152, 116929155, 116929698, 116929701, 116929702, 116929703, 116930147, 123466554.
- Sinapate <=> Sinapoyl-CoA. ATP + Sinapate + CoA <=> AMP + Diphosphate + Sinapoyl-CoA (R02221, EC 6.2.1.12). Catalysed by 4-coumarate--CoA ligase: 116929152, 116929155, 116929698, 116929701, 116929702, 116929703, 116930147, 123466554.
- 5-Hydroxyferulic acid <=> 5-Hydroxyferuloyl-CoA. 5-Hydroxyferulic acid + CoA + ATP <=> 5-Hydroxyferuloyl-CoA + AMP + Diphosphate (R06583, EC 6.2.1.12). Catalysed by 4-coumarate--CoA ligase: 116929152, 116929155, 116929698, 116929701, 116929702, 116929703, 116930147, 123466554.
- 4-Coumaryl alcohol <=> p-Hydroxyphenyl lignin (R04007, EC 1.11.1.7). Catalysed by peroxidase: 116934829; peroxiredoxin 6: Prx6a (116918220).
- Coniferyl alcohol <=> Guaiacyl lignin (R02596, EC 1.11.1.7). Catalysed by peroxidase: 116934829; peroxiredoxin 6: Prx6a.
- Sinapyl alcohol <=> Syringyl lignin (R03919, EC 1.11.1.7). Catalysed by peroxidase: 116934829; peroxiredoxin 6: Prx6a.
- 2,3-Bisphospho-D-glycerate <=> 2-Phospho-D-glycerate. 2,3-Bisphospho-D-glycerate + H2O <=> 2-Phospho-D-glycerate + Orthophosphate (R09532, EC 3.1.3.80). Catalysed by multiple inositol-polyphosphate phosphatase / 2,3-bisphosphoglycerate 3-phosphatase: 116923826, 116927303, 116932007, 116932008.
- D-Ribulose 5-phosphate <=> D-Ribulose. ATP + D-Ribulose <=> ADP + D-Ribulose 5-phosphate (R01526, EC 2.7.1.47). Catalysed by D-ribulokinase: 116918168.
- GTP <=> GMP. GTP + H2O <=> GMP + Diphosphate (R00426, EC 3.6.1.9). Catalysed by ectonucleotide pyrophosphatase/phosphodiesterase family member 1/3: 116917234, 116918600, 116918601.
- GMP <=> GDP. GDP + H2O <=> GMP + Orthophosphate (R00328, EC 3.6.1.5, 3.6.1.6). Catalysed by apyrase: 116927395; ectonucleoside triphosphate diphosphohydrolase 5/6: 123474573; soluble calcium-activated nucleotidase 1: 116927425.
- GDP <=> GTP. GTP + H2O <=> GDP + Orthophosphate (R00335, EC 3.6.1.5). Catalysed by apyrase: 116927395.
- Guanosine 3'-diphosphate 5'-triphosphate <=> Guanosine 3',5'-bis(diphosphate). Guanosine 3'-diphosphate 5'-triphosphate + H2O <=> Guanosine 3',5'-bis(diphosphate) + Orthophosphate (R03409, EC 3.6.1.11). Catalysed by exopolyphosphatase: 116920990, 123466267.
- Guanosine 3',5'-bis(diphosphate) <=> GDP. Guanosine 3',5'-bis(diphosphate) + H2O <=> GDP + Diphosphate (R00336, EC 3.1.7.2). Catalysed by guanosine-3',5'-bis(diphosphate) 3'-pyrophosphohydrolase: Mesh1 (116923017).
- GDP <=> GTP. GTP + Pyruvate <=> GDP + Phosphoenolpyruvate (R00430, EC 2.7.1.40). Catalysed by pyruvate kinase: 116917251.
- GTP <=> 3',5'-Cyclic GMP. GTP <=> 3',5'-Cyclic GMP + Diphosphate (R00434, EC 4.6.1.1, 4.6.1.2). Catalysed by guanylate cyclase, other: 116916964, 116916985, 116918284, 116919258, 116919756, Gyc88E (116922798); adenylate cyclase 1: rut (116925520); adenylate cyclase 3: 116928509; adenylate cyclase 5: 116923526; adenylate cyclase 7: 116929418; adenylate cyclase 8: 116932776; adenylate cyclase 9: Ac13E (116915808); guanylate cyclase soluble subunit alpha: 116924336; guanylate cyclase soluble subunit beta: 116917009, 116917015, Gycbeta100B (116924331); atrial natriuretic peptide receptor 1: 116919530, 116922693.
- 3',5'-Cyclic GMP <=> GMP. 3',5'-Cyclic GMP + H2O <=> GMP (R01234, EC 3.1.4.17, 3.1.4.35). Catalysed by cGMP-inhibited 3',5'-cyclic phosphodiesterase B: 116915899; dual 3',5'-cyclic-AMP and -GMP phosphodiesterase 11: Pde11 (116916387); calcium/calmodulin-dependent 3',5'-cyclic nucleotide phosphodiesterase: 116928902; retinal rod rhodopsin-sensitive cGMP 3',5'-cyclic phosphodiesterase subunit delta: PrBP (116918982); high affinity cGMP-specific 3',5'-cyclic phosphodiesterase 9: 116930238; cGMP-specific 3',5'-cyclic phosphodiesterase, invertebrate: 116926290; cGMP-dependent 3',5'-cyclic phosphodiesterase: 116924237; cAMP and cAMP-inhibited cGMP 3',5'-cyclic phosphodiesterase 10: 116921133.
- Guanine <=> GMP. GMP + Diphosphate <=> Guanine + 5-Phospho-alpha-D-ribose 1-diphosphate (R01229, EC 2.4.2.8). Catalysed by hypoxanthine phosphoribosyltransferase: 116936031.
- Xanthine <=> Xanthosine 5'-phosphate. Xanthosine 5'-phosphate + Diphosphate <=> Xanthine + 5-Phospho-alpha-D-ribose 1-diphosphate (R02142, EC 2.4.2.8). Catalysed by hypoxanthine phosphoribosyltransferase: 116936031.
- Xanthosine 5'-phosphate <=> Xanthosine. Xanthosine 5'-phosphate + H2O <=> Xanthosine + Orthophosphate (R02719, EC 3.1.3.5). Catalysed by 5'-nucleotidase: 116916028, 116916029, Nt5b; 5'-nucleotidase: 116921741, 116928089, 123474580.
- Xanthosine <=> Xanthine. Xanthosine + Orthophosphate <=> Xanthine + alpha-D-Ribose 1-phosphate (R02297, EC 2.4.2.1). Catalysed by purine-nucleoside phosphorylase: 116916489.
- 1,7-Dimethylxanthine <=> 1,7-Dimethyluric acid. 1,7-Dimethylxanthine + Oxygen + H2O <=> 1,7-Dimethyluric acid + Hydrogen peroxide (R07977, EC 1.17.3.2). Catalysed by xanthine dehydrogenase/oxidase: 116932201, ry.
- dGTP <=> dGMP. dGTP + H2O <=> dGMP + Diphosphate (R01855, EC 3.6.1.-). Catalysed by XTP/dITP diphosphohydrolase: 116924303.
- Deoxyguanosine <=> dGMP. dGMP + H2O <=> Deoxyguanosine + Orthophosphate (R01968, EC 3.1.3.5, 3.1.3.89). Catalysed by 5'-nucleotidase: 116916028, 116916029, Nt5b; 5'-deoxynucleotidase: 116931142; 5'-nucleotidase: 116921741, 116928089, 123474580.
- Deoxyguanosine <=> Guanine. Deoxyguanosine + Orthophosphate <=> Guanine + 2-Deoxy-D-ribose 1-phosphate (R01969, EC 2.4.2.1). Catalysed by purine-nucleoside phosphorylase: 116916489.
- Dihydrofolate <=> Folate. Dihydrofolate + NAD+ <=> Folate + NADH + H+ (R02235, EC 1.5.1.3). Catalysed by dihydrofolate reductase: 116929273, 116929274, 116930661.
- Folate <=> Tetrahydrofolate. Tetrahydrofolate + 2 NAD+ <=> Folate + 2 NADH + 2 H+ (R00937, EC 1.5.1.3). Catalysed by dihydrofolate reductase: 116929273, 116929274, 116930661.
- Tetrahydrofolate <=> 10-Formyltetrahydrofolate. 10-Formyltetrahydrofolate + NADP+ + H2O <=> Tetrahydrofolate + CO2 + NADPH + H+ (R00941, EC 1.5.1.6). Catalysed by formyltetrahydrofolate dehydrogenase: 116930373.
- 5,10-Methylenetetrahydrofolate <=> 5-Methyltetrahydrofolate. 5-Methyltetrahydrofolate + NADP+ <=> 5,10-Methylenetetrahydrofolate + NADPH + H+ (R01224, EC 1.5.1.53). Catalysed by methylenetetrahydrofolate reductase (NADPH): 116931209.
- Tetrahydrofolate <=> Folinic acid. Folinic acid + L-Glutamate <=> Tetrahydrofolate + N-Formyl-L-glutamate (R03189, EC 2.1.2.5). Catalysed by glutamate formiminotransferase / formiminotetrahydrofolate cyclodeaminase: 116919700.
- Folinic acid <=> 5,10-Methenyltetrahydrofolate. ATP + Folinic acid + H+ <=> ADP + Orthophosphate + 5,10-Methenyltetrahydrofolate (R02301, EC 6.3.3.2). Catalysed by 5-formyltetrahydrofolate cyclo-ligase: Mthfs (116924211).
- 5,10-Methenyltetrahydrofolate <=> 5-Formiminotetrahydrofolate. 5-Formiminotetrahydrofolate + H+ <=> 5,10-Methenyltetrahydrofolate + Ammonia (R02302, EC 4.3.1.4). Catalysed by glutamate formiminotransferase / formiminotetrahydrofolate cyclodeaminase: 116919700.
- Tetrahydrofolate <=> 10-Formyltetrahydrofolate. L-Methionyl-tRNA + 10-Formyltetrahydrofolate <=> Tetrahydrofolate + N-Formylmethionyl-tRNA (R03940, EC 2.1.2.9). Catalysed by methionyl-tRNA formyltransferase: 116922959.
- Folate <=> Tetrahydrofolate. Tetrahydrofolate + 2 NADP+ <=> Folate + 2 NADPH + 2 H+ (R00940, EC 1.5.1.3). Catalysed by dihydrofolate reductase: 116929273, 116929274, 116930661.
- Dihydrofolate <=> Folate. Dihydrofolate + NADP+ <=> Folate + NADPH + H+ (R02236, EC 1.5.1.3). Catalysed by dihydrofolate reductase: 116929273, 116929274, 116930661.
- Methanethiol <=> Hydrogen sulfide. Methanethiol + Oxygen + H2O <=> Hydrogen sulfide + Formaldehyde + Hydrogen peroxide (R01851, EC 1.8.3.4). Catalysed by methanethiol oxidase: 116929990.
- ADP <=> AMP. ADP + H2O <=> AMP + Orthophosphate (R00122, EC 3.6.1.5). Catalysed by apyrase: 116927395.
- AMP <=> Adenosine. ATP + Adenosine <=> ADP + AMP (R00185, EC 2.7.1.20). Catalysed by adenosine kinase: Adk2 (116927049), 123475595.
- Adenosine <=> Adenine. Adenosine + Orthophosphate <=> Adenine + alpha-D-Ribose 1-phosphate (R01561, EC 2.4.2.1). Catalysed by purine-nucleoside phosphorylase: 116916489.
- AMP <=> Adenine. AMP + Diphosphate <=> Adenine + 5-Phospho-alpha-D-ribose 1-diphosphate (R00190, EC 2.4.2.7). Catalysed by adenine phosphoribosyltransferase: Aprt (116917537).
- P1,P4-Bis(5'-adenosyl)tetraphosphate <=> ATP. P1,P4-Bis(5'-adenosyl)tetraphosphate + H2O <=> ATP + AMP (R00184, EC 3.6.1.17). Catalysed by bis(5'-nucleosidyl)-tetraphosphatase: Apf (116925148).
- ATP <=> AMP. ATP + H2O <=> AMP + Diphosphate (R00087, EC 3.6.1.9). Catalysed by ectonucleotide pyrophosphatase/phosphodiesterase family member 1/3: 116917234, 116918600, 116918601.
- ATP <=> 3',5'-Cyclic AMP. ATP <=> 3',5'-Cyclic AMP + Diphosphate (R00089, EC 4.6.1.1). Catalysed by adenylate cyclase 1: rut; adenylate cyclase 3: 116928509; adenylate cyclase 5: 116923526; adenylate cyclase 7: 116929418; adenylate cyclase 8: 116932776; adenylate cyclase 9: Ac13E.
- 3',5'-Cyclic AMP <=> AMP. 3',5'-Cyclic AMP + H2O <=> AMP (R00191, EC 3.1.4.17, 3.1.4.53). Catalysed by cAMP-specific phosphodiesterase 4: 116917832; cGMP-inhibited 3',5'-cyclic phosphodiesterase B: 116915899; dual 3',5'-cyclic-AMP and -GMP phosphodiesterase 11: Pde11; calcium/calmodulin-dependent 3',5'-cyclic nucleotide phosphodiesterase: 116928902; cGMP-dependent 3',5'-cyclic phosphodiesterase: 116924237; high affinity cAMP-specific and IBMX-insensitive 3',5'-cyclic phosphodiesterase 8: Pde8 (116917183); cAMP and cAMP-inhibited cGMP 3',5'-cyclic phosphodiesterase 10: 116921133.
- dATP <=> dADP. dATP + Pyruvate <=> dADP + Phosphoenolpyruvate (R01138, EC 2.7.1.40). Catalysed by pyruvate kinase: 116917251.
- dADP <=> dAMP. ATP + dAMP <=> ADP + dADP (R01547, EC 2.7.4.3). Catalysed by adenylate kinase: Ak1, Ak2; adenylate kinase: Ak6, 116930707, 123477579.
- dAMP <=> Deoxyadenosine. dAMP + H2O <=> Deoxyadenosine + Orthophosphate (R02088, EC 3.1.3.5, 3.1.3.89). Catalysed by 5'-nucleotidase: 116916028, 116916029, Nt5b; 5'-deoxynucleotidase: 116931142; 5'-nucleotidase: 116921741, 116928089, 123474580.
- Deoxyadenosine <=> Deoxyinosine. Deoxyadenosine + H2O <=> Deoxyinosine + Ammonia (R02556, EC 3.5.4.4). Catalysed by adenosine deaminase: 116917124; adenosine deaminase CECR1: 116929438.
- Deoxyadenosine <=> Adenine. Deoxyadenosine + Orthophosphate <=> Adenine + 2-Deoxy-D-ribose 1-phosphate (R02557, EC 2.4.2.1). Catalysed by purine-nucleoside phosphorylase: 116916489.
- Sulfite <=> Sulfate. Sulfite + Oxygen + H2O <=> Sulfate + Hydrogen peroxide (R00533, EC 1.8.3.1). Catalysed by sulfite oxidase: shop (116935051).
- S-Sulfanylglutathione <=> Sulfite. S-Sulfanylglutathione + Oxygen + H2O <=> Glutathione + Sulfite (R08678, EC 1.13.11.18). Catalysed by sulfur dioxygenase: 116922748, 116926549.
- Cob(I)yrinate a,c diamide <=> Adenosyl cobyrinate a,c diamide. Cob(I)yrinate a,c diamide + ATP <=> Adenosyl cobyrinate a,c diamide + Triphosphate (R05220, EC 2.5.1.17). Catalysed by cob(I)alamin adenosyltransferase: 116917307.
- 1-(5'-Phosphoribosyl)-5-amino-4-imidazolecarboxamide <=> 5-Amino-4-imidazolecarboxyamide. 1-(5'-Phosphoribosyl)-5-amino-4-imidazolecarboxamide + Diphosphate <=> 5-Amino-4-imidazolecarboxyamide + 5-Phospho-alpha-D-ribose 1-diphosphate (R04378, EC 2.4.2.7). Catalysed by adenine phosphoribosyltransferase: Aprt.
- Hypoxanthine <=> Deoxyinosine. Deoxyinosine + Orthophosphate <=> Hypoxanthine + 2-Deoxy-D-ribose 1-phosphate (R02748, EC 2.4.2.1). Catalysed by purine-nucleoside phosphorylase: 116916489.
- IMP <=> Hypoxanthine. IMP + Diphosphate <=> Hypoxanthine + 5-Phospho-alpha-D-ribose 1-diphosphate (R01132, EC 2.4.2.8). Catalysed by hypoxanthine phosphoribosyltransferase: 116936031.
- IMP <=> GMP. IMP + Ammonia + NADP+ <=> GMP + NADPH + H+ (R01134, EC 1.7.1.7). Catalysed by GMP reductase: 116921225.
